A KEGG organism pathway
Organism: Leptolyngbya sp. 7M (Prokaryotes > Bacteria > Cyanobacteriota > Leptolyngbya)
The steps and any description are KEGG's general ones. This genome's genes are matched to them by orthology.
Only part of this genome's gene assignments is listed here. (part 3 of 3)

[Further reactions]
  Ubiquinone + NADH + H+ => Ubiquinol + NAD+. Ubiquinone + NADH + H+ + 4 H+ <=> Ubiquinol + NAD+ + 4 H+ (R11945, EC 7.1.1.2). Catalysed by NADH-quinone oxidoreductase subunit D: nuoD (JVX88_09555); NADH-quinone oxidoreductase subunit E: nuoE (JVX88_09560); NADH-quinone oxidoreductase subunit F: JVX88_00275; NADH-quinone oxidoreductase subunit K: nuoK (JVX88_00250); NADH-quinone oxidoreductase subunit L: nuoL (JVX88_00245); NADH-quinone oxidoreductase subunit N: JVX88_00235; NAD(P)H-quinone oxidoreductase subunit 2: JVX88_16280; NAD(P)H-quinone oxidoreductase subunit 3: JVX88_24255; NAD(P)H-quinone oxidoreductase subunit 5: JVX88_29820.
  Plastoquinone + H2O => Plastoquinol + Oxygen. 2 H2O + 2 Plastoquinone + 4 hn <=> Oxygen + 2 Plastoquinol (R09503, EC 1.10.3.9). Catalysed by photosystem II P680 reaction center D1 protein: psbA (JVX88_18085); photosystem II P680 reaction center D2 protein: psbD (JVX88_14625).
  Reduced plastocyanin + Oxidized ferredoxin => Oxidized plastocyanin + Reduced ferredoxin. Reduced plastocyanin + Oxidized ferredoxin + hn <=> Oxidized plastocyanin + Reduced ferredoxin (R09542, EC 1.97.1.12). Catalysed by photosystem I P700 chlorophyll a apoprotein A1: psaA (JVX88_10625); photosystem I iron-sulfur center: psaC (JVX88_13405).
  (3R)-3-Hydroxyoctadecanoyl-[acyl-carrier protein] <=> (2E)-Octadecenoyl-[acp]. (3R)-3-Hydroxyoctadecanoyl-[acyl-carrier protein] <=> (2E)-Octadecenoyl-[acp] + H2O (R07764, EC 2.3.1.-, 4.2.1.-). Catalysed by 3-hydroxyacyl-[acyl-carrier-protein] dehydratase: fabZ.
  Retinol <=> Retinal. Retinol + NAD+ <=> Retinal + NADH + H+ (R02124, EC 1.1.1.1). Catalysed by alcohol dehydrogenase, propanol-preferring: JVX88_33410.
  Pantetheine 4'-phosphate <=> Dephospho-CoA. Dephospho-CoA + H2O <=> Pantetheine 4'-phosphate + AMP (R03036, EC 3.6.1.9). Catalysed by nucleoside triphosphate diphosphatase: mazG (JVX88_18930).
  Propanoyl-CoA <=> Propanoyl phosphate. Propanoyl-CoA + Orthophosphate <=> Propanoyl phosphate + CoA (R00921, EC 2.3.1.8). Catalysed by phosphate acetyltransferase: pta; phosphate acetyltransferase: pta.
  L-Glutamate <=> L-Glutamine. L-Glutamine + H2O <=> L-Glutamate + Ammonia (R00256, EC 3.5.1.2, 6.3.5.5). Catalysed by glutaminase: glsA (JVX88_18955); carbamoyl-phosphate synthase large subunit: carB; carbamoyl-phosphate synthase small subunit: carA; phosphoribosylformylglycinamidine synthase subunit PurQ / glutaminase: purQ.
  L-Glutamate <=> D-Glutamate (R00260, EC 5.1.1.3). Catalysed by glutamate racemase: murI (JVX88_00520), murI (JVX88_31500).
  L-Glutamate <=> (S)-1-Pyrroline-5-carboxylate. (S)-1-Pyrroline-5-carboxylate + NAD+ + 2 H2O <=> L-Glutamate + NADH + H+ (R00707, EC 1.2.1.88). Catalysed by 1-pyrroline-5-carboxylate dehydrogenase: pruA.
  L-erythro-4-Hydroxyglutamate <=> L-1-Pyrroline-3-hydroxy-5-carboxylate. L-1-Pyrroline-3-hydroxy-5-carboxylate + NAD+ + 2 H2O <=> L-erythro-4-Hydroxyglutamate + NADH + H+ (R04444, EC 1.2.1.88). Catalysed by 1-pyrroline-5-carboxylate dehydrogenase: pruA.
  L-erythro-4-Hydroxyglutamate <=> L-1-Pyrroline-3-hydroxy-5-carboxylate. L-1-Pyrroline-3-hydroxy-5-carboxylate + NADP+ + 2 H2O <=> L-erythro-4-Hydroxyglutamate + NADPH + H+ (R04445, EC 1.2.1.88). Catalysed by 1-pyrroline-5-carboxylate dehydrogenase: pruA.
  L-erythro-4-Hydroxyglutamate <=> L-4-Hydroxyglutamate semialdehyde. L-erythro-4-Hydroxyglutamate + NADH + H+ <=> L-4-Hydroxyglutamate semialdehyde + NAD+ + H2O (R05051, EC 1.2.1.88). Catalysed by 1-pyrroline-5-carboxylate dehydrogenase: pruA.
  Glyoxylate <=> Glycolate. Glycolate + Acceptor <=> Glyoxylate + Reduced acceptor (R00476, EC 1.1.99.14). Catalysed by glycolate dehydrogenase FAD-linked subunit: JVX88_06805.
  L-Threonine <=> L-2-Amino-3-oxobutanoic acid. L-Threonine + NAD+ <=> L-2-Amino-3-oxobutanoic acid + NADH + H+ (R01465, EC 1.1.1.103). Catalysed by threonine 3-dehydrogenase: tdh (JVX88_01795).
  L-Aspartate <=> N-Acetyl-L-aspartate. N-Acetyl-L-aspartate + H2O <=> Acetate + L-Aspartate (R00488, EC 3.5.1.15). Catalysed by aspartoacylase: JVX88_15425.
  Acetate <=> Acetyl adenylate. ATP + Acetate <=> Diphosphate + Acetyl adenylate (R00316, EC 6.2.1.1). Catalysed by acetyl-CoA synthetase: acs.
  Acetyl adenylate <=> Acetyl-CoA. Acetyl adenylate + CoA <=> AMP + Acetyl-CoA (R00236, EC 6.2.1.1). Catalysed by acetyl-CoA synthetase: acs.
  alpha-D-Ribose 1,2-cyclic phosphate 5-phosphate <=> D-Ribose 1,5-bisphosphate. alpha-D-Ribose 1,2-cyclic phosphate 5-phosphate + H2O <=> D-Ribose 1,5-bisphosphate (R10205, EC 3.1.4.55). Catalysed by phosphoribosyl 1,2-cyclic phosphate phosphodiesterase: JVX88_06765.
  Pyruvate <=> Acetyl-CoA. Pyruvate + CoA + NAD+ <=> Acetyl-CoA + CO2 + NADH + H+ (R00209, EC 1.2.1.104). Catalysed by pyruvate dehydrogenase E1 component subunit beta: JVX88_37885.
  Pyruvate <=> Mercaptopyruvate. Mercaptopyruvate + Thioredoxin <=> Hydrogen sulfide + Pyruvate + Thioredoxin disulfide (R03105, EC 2.8.1.2). Catalysed by thiosulfate/3-mercaptopyruvate sulfurtransferase: JVX88_17220.
  D-Glutamate <=> D-Glutamine. D-Glutamine + H2O <=> D-Glutamate + Ammonia (R01579, EC 3.5.1.2). Catalysed by glutaminase: glsA; phosphoribosylformylglycinamidine synthase subunit PurQ / glutaminase: purQ.
  5'-Methylthioadenosine <=> 5'-S-Methyl-5'-thioinosine. 5'-Methylthioadenosine + H2O <=> 5'-S-Methyl-5'-thioinosine + Ammonia (R09660, EC 3.5.4.31). Catalysed by 5-methylthioadenosine/S-adenosylhomocysteine deaminase: JVX88_05040.
  Phenylpyruvate <=> 2-Hydroxyphenylacetate. Phenylpyruvate + Oxygen <=> 2-Hydroxyphenylacetate + CO2 (R01372, EC 1.13.11.27). Catalysed by 4-hydroxyphenylpyruvate dioxygenase: hppD.
  Phenylpyruvate <=> 2-Benzylmalic acid. Phenylpyruvate + Acetyl-CoA + H2O <=> 2-Benzylmalic acid + CoA (R10500, EC 2.3.3.-). Catalysed by benzylmalate synthase: JVX88_33360.
  3-Benzylmalic acid <=> 2-Oxo-4-phenylbutyric acid. 3-Benzylmalic acid + NAD+ <=> 2-Oxo-4-phenylbutyric acid + CO2 + NADH + H+ (R10502, EC 1.1.1.-). Catalysed by 3-benzylmalate dehydrogenase: JVX88_17125.
  L-Phenylalanine <=> 2-Phenylacetamide. L-Phenylalanine + Oxygen <=> 2-Phenylacetamide + CO2 (R00698, EC 1.11.1.21). Catalysed by catalase-peroxidase: katG (JVX88_22590).
  4-Coumaryl alcohol <=> p-Hydroxyphenyl lignin (R04007, EC 1.11.1.21). Catalysed by catalase-peroxidase: katG.
  Coniferyl alcohol <=> Guaiacyl lignin (R02596, EC 1.11.1.21). Catalysed by catalase-peroxidase: katG.
  Sinapyl alcohol <=> Syringyl lignin (R03919, EC 1.11.1.21). Catalysed by catalase-peroxidase: katG.
  GTP <=> GMP. GTP + H2O <=> GMP + Diphosphate (R00426, EC 3.6.1.9). Catalysed by nucleoside triphosphate diphosphatase: mazG.
  GTP <=> Guanosine 3'-diphosphate 5'-triphosphate. ATP + GTP <=> AMP + Guanosine 3'-diphosphate 5'-triphosphate (R00429, EC 2.7.6.5). Catalysed by GTP diphosphokinase / guanosine-3',5'-bis(diphosphate) 3'-diphosphatase: JVX88_06465.
  Guanosine 3',5'-bis(diphosphate) <=> GDP. Guanosine 3',5'-bis(diphosphate) + H2O <=> GDP + Diphosphate (R00336, EC 3.1.7.2). Catalysed by GTP diphosphokinase / guanosine-3',5'-bis(diphosphate) 3'-diphosphatase: JVX88_06465.
  Guanine <=> GMP. GMP + Diphosphate <=> Guanine + 5-Phospho-alpha-D-ribose 1-diphosphate (R01229, EC 2.4.2.8). Catalysed by hypoxanthine phosphoribosyltransferase: hpt (JVX88_11290).
  Xanthine <=> Xanthosine 5'-phosphate. Xanthosine 5'-phosphate + Diphosphate <=> Xanthine + 5-Phospho-alpha-D-ribose 1-diphosphate (R02142, EC 2.4.2.8). Catalysed by hypoxanthine phosphoribosyltransferase: hpt.
  dGTP <=> dGMP. dGTP + H2O <=> dGMP + Diphosphate (R01855, EC 3.6.1.-). Catalysed by XTP/dITP diphosphohydrolase: rdgB (JVX88_06740).
  Tetrahydrofolate <=> 10-Formyltetrahydrofolate. L-Methionyl-tRNA + 10-Formyltetrahydrofolate <=> Tetrahydrofolate + N-Formylmethionyl-tRNA (R03940, EC 2.1.2.9). Catalysed by methionyl-tRNA formyltransferase: fmt (JVX88_04675).
  Tetrahydrofolate <=> 5,10-Methenyltetrahydrofolate. 5'-Phosphoribosylglycinamide + 5,10-Methenyltetrahydrofolate + H2O <=> 5'-Phosphoribosyl-N-formylglycinamide + Tetrahydrofolate (R04326, EC 2.1.2.2). Catalysed by phosphoribosylglycinamide formyltransferase 1: purN.
  Thiosulfate <=> Sulfite. Thiosulfate + Cyanide ion <=> Sulfite + Thiocyanate (R01931, EC 2.8.1.1). Catalysed by thiosulfate/3-mercaptopyruvate sulfurtransferase: JVX88_17220.
  Adenosine <=> Adenine. Adenosine + Orthophosphate <=> Adenine + alpha-D-Ribose 1-phosphate (R01561, EC 2.4.2.1). Catalysed by purine-nucleoside/S-methyl-5'-thioadenosine phosphorylase / adenosine deaminase: pgeF.
  ATP <=> AMP. ATP + H2O <=> AMP + Diphosphate (R00087, EC 3.6.1.9). Catalysed by nucleoside triphosphate diphosphatase: mazG.
  Methanesulfonic acid <=> Sulfite. Methanesulfonic acid + Reduced FMN + Oxygen <=> FMN + Sulfite + H2O + Formaldehyde (R10206, EC 1.14.14.34, 1.14.14.5). Catalysed by FMN reductase: ssuE (JVX88_21475).
  Cob(I)yrinate a,c diamide <=> Adenosyl cobyrinate a,c diamide. Cob(I)yrinate a,c diamide + ATP <=> Adenosyl cobyrinate a,c diamide + Triphosphate (R05220, EC 2.5.1.17). Catalysed by cob(I)alamin adenosyltransferase: cobO.
  IMP <=> Hypoxanthine. IMP + Diphosphate <=> Hypoxanthine + 5-Phospho-alpha-D-ribose 1-diphosphate (R01132, EC 2.4.2.8). Catalysed by hypoxanthine phosphoribosyltransferase: hpt.
  Dimethylallyl diphosphate <=> tRNA containing 6-isopentenyladenosine. Dimethylallyl diphosphate + tRNA adenine <=> Diphosphate + tRNA containing 6-isopentenyladenosine (R01122, EC 2.5.1.75). Catalysed by tRNA dimethylallyltransferase: miaA (JVX88_04210).
  3-Methyl-2-oxobutanoic acid <=> [Dihydrolipoyllysine-residue (2-methylpropanoyl)transferase] S-(2-methylpropanoyl)dihydrolipoyllysine. 3-Methyl-2-oxobutanoic acid + Enzyme N6-(lipoyl)lysine <=> [Dihydrolipoyllysine-residue (2-methylpropanoyl)transferase] S-(2-methylpropanoyl)dihydrolipoyllysine + CO2 (R01701, EC 1.2.4.4). Catalysed by 2-oxoisovalerate dehydrogenase E1 component: JVX88_07195.
  2-Oxobutanoate <=> 2-(alpha-Hydroxypropyl)thiamine diphosphate. 2-Oxobutanoate + Thiamin diphosphate <=> 2-(alpha-Hydroxypropyl)thiamine diphosphate + CO2 (R10996, EC 1.2.4.4). Catalysed by 2-oxoisovalerate dehydrogenase E1 component: JVX88_07195.
  2-(alpha-Hydroxypropyl)thiamine diphosphate <=> Enzyme N6-(S-propyldihydrolipoyl)lysine. 2-(alpha-Hydroxypropyl)thiamine diphosphate + Enzyme N6-(lipoyl)lysine <=> Enzyme N6-(S-propyldihydrolipoyl)lysine + Thiamin diphosphate (R10997, EC 1.2.4.4). Catalysed by 2-oxoisovalerate dehydrogenase E1 component: JVX88_07195.
  (S)-3-Methyl-2-oxopentanoic acid <=> [Dihydrolipoyllysine-residue (2-methylpropanoyl)transferase] S-(2-methylbutanoyl)dihydrolipoyllysine. (S)-3-Methyl-2-oxopentanoic acid + Enzyme N6-(lipoyl)lysine <=> [Dihydrolipoyllysine-residue (2-methylpropanoyl)transferase] S-(2-methylbutanoyl)dihydrolipoyllysine + CO2 (R04225, EC 1.2.4.4). Catalysed by 2-oxoisovalerate dehydrogenase E1 component: JVX88_07195.
  beta-D-Glucose <=> beta-D-Glucose 6-phosphate. ATP + beta-D-Glucose <=> ADP + beta-D-Glucose 6-phosphate (R01600, EC 2.7.1.2). Catalysed by glucokinase: JVX88_00465, JVX88_23675.
  CTP <=> CMP. CTP + H2O <=> CMP + Diphosphate (R00515, EC 3.6.1.9). Catalysed by nucleoside triphosphate diphosphatase: mazG.
  CMP <=> Cytidine. ATP + Cytidine <=> ADP + CMP (R00513, EC 2.7.1.48). Catalysed by uridine kinase: udk (JVX88_06600).
  CMP <=> Cytidine. UTP + Cytidine <=> UDP + CMP (R00516). Catalysed by uridine kinase: udk.
  CMP <=> Cytidine. GTP + Cytidine <=> GDP + CMP (R00517, EC 2.7.1.48). Catalysed by uridine kinase: udk.
  CMP <=> Cytidine. dATP + Cytidine <=> dADP + CMP (R01548). Catalysed by uridine kinase: udk.
  CMP <=> Cytidine. dGTP + Cytidine <=> dGDP + CMP (R02091). Catalysed by uridine kinase: udk.
  CMP <=> Cytidine. dCTP + Cytidine <=> dCDP + CMP (R02371). Catalysed by uridine kinase: udk.
  CMP <=> Cytidine. dUTP + Cytidine <=> dUDP + CMP (R02372). Catalysed by uridine kinase: udk.
  CDP <=> CMP. ATP + CMP <=> ADP + CDP (R00512, EC 2.7.4.25). Catalysed by CMP/dCMP kinase: cmk (JVX88_15445).
  dUDP <=> dUMP. ATP + dUMP <=> ADP + dUDP (R02098, EC 2.7.4.9). Catalysed by dTMP kinase: tmk.
  D-Lysine <=> Cadaverine. D-Lysine <=> Cadaverine + CO2 (R12305, EC 4.1.1.116). Catalysed by D-ornithine/D-lysine decarboxylase: lysA (JVX88_12865).
  L-Serine <=> 5,10-Methylenetetrahydromethanopterin. L-Serine + 5,6,7,8-Tetrahydromethanopterin <=> 5,10-Methylenetetrahydromethanopterin + Glycine + H2O (R09099, EC 2.1.2.1). Catalysed by glycine hydroxymethyltransferase: JVX88_17245.
  Chlorophyllide <=> Chlorophyll a. Chlorophyllide + Phytyl diphosphate <=> Chlorophyll a + Diphosphate (R06284, EC 2.5.1.62). Catalysed by chlorophyll/bacteriochlorophyll a synthase: chlG (JVX88_29190).
  UMP <=> UTP. UTP + H2O <=> UMP + Diphosphate (R00662, EC 3.6.1.9). Catalysed by nucleoside triphosphate diphosphatase: mazG.
  UMP <=> Uracil. UMP + Diphosphate <=> Uracil + 5-Phospho-alpha-D-ribose 1-diphosphate (R00966, EC 2.4.2.9). Catalysed by pyrimidine operon attenuation protein / uracil phosphoribosyltransferase: pyrR (JVX88_04755).
  UMP <=> Uridine. UTP + Uridine <=> UDP + UMP (R00967). Catalysed by uridine kinase: udk.
  UMP <=> Uridine. GTP + Uridine <=> GDP + UMP (R00968, EC 2.7.1.48). Catalysed by uridine kinase: udk.
  UMP <=> Uridine. ITP + Uridine <=> IDP + UMP (R00970). Catalysed by uridine kinase: udk.
  UMP <=> Uridine. dGTP + Uridine <=> dGDP + UMP (R01880). Catalysed by uridine kinase: udk.
  UMP <=> Uridine. dTTP + Uridine <=> dTDP + UMP (R02097). Catalysed by uridine kinase: udk.
  UMP <=> Uridine. dCTP + Uridine <=> dCDP + UMP (R02327). Catalysed by uridine kinase: udk.
  UMP <=> Uridine. dUTP + Uridine <=> dUDP + UMP (R02332). Catalysed by uridine kinase: udk.
  2-Polyprenyl-6-methoxy-1,4-benzoquinone <=> 2-Polyprenyl-3-methyl-6-methoxy-1,4-benzoquinone. 2-Polyprenyl-6-methoxy-1,4-benzoquinone + S-Adenosyl-L-methionine <=> 2-Polyprenyl-3-methyl-6-methoxy-1,4-benzoquinone + S-Adenosyl-L-homocysteine (R08774). Catalysed by demethylmenaquinone methyltransferase / 2-methoxy-6-polyprenyl-1,4-benzoquinol methylase: ubiE.
  UDP-N-acetylmuramoyl-L-alanyl-D-glutamyl-6-carboxy-L-lysyl-D-alanyl-D-alanine <=> Undecaprenyl-diphospho-N-acetylmuramoyl-L-alanyl-D-glutamyl-meso-2,6-diaminopimeloyl-D-alanyl-D-alanine. UDP-N-acetylmuramoyl-L-alanyl-D-glutamyl-6-carboxy-L-lysyl-D-alanyl-D-alanine + di-trans,poly-cis-Undecaprenyl phosphate <=> UMP + Undecaprenyl-diphospho-N-acetylmuramoyl-L-alanyl-D-glutamyl-meso-2,6-diaminopimeloyl-D-alanyl-D-alanine (R05630, EC 2.7.8.13). Catalysed by phospho-N-acetylmuramoyl-pentapeptide-transferase: mraY (JVX88_28975).
  UDP-glucose <=> D-Glucose 1-phosphate. UDP-glucose + H2O <=> UMP + D-Glucose 1-phosphate (R00287, EC 3.6.1.9). Catalysed by nucleoside triphosphate diphosphatase: mazG.
  2,5-Dioxopentanoate <=> 2-Oxoglutarate. 2,5-Dioxopentanoate + NAD+ + H2O <=> 2-Oxoglutarate + NADH + H+ (R11768, EC 1.2.1.-). Catalysed by alpha-ketoglutaric semialdehyde dehydrogenase: JVX88_18295.
  L-Formylkynurenine <=> Formylanthranilate. L-Formylkynurenine + H2O <=> Formylanthranilate + L-Alanine (R03936, EC 3.7.1.3). Catalysed by kynureninase: kynU.
  Anthranilate <=> L-Kynurenine. L-Kynurenine + H2O <=> Anthranilate + L-Alanine (R00987, EC 3.7.1.3). Catalysed by kynureninase: kynU.
  3-Hydroxyanthranilate <=> Cinnavalininate. 2 3-Hydroxyanthranilate + 4 Oxygen <=> Cinnavalininate + 2 Superoxide + 2 Hydrogen peroxide + 2 H+ (R02670, EC 1.11.1.21). Catalysed by catalase-peroxidase: katG.
  Nicotinate D-ribonucleotide <=> Deamino-NAD+. Deamino-NAD+ + H2O <=> AMP + Nicotinate D-ribonucleotide (R03004, EC 3.6.1.9). Catalysed by nucleoside triphosphate diphosphatase: mazG.
  dCDP <=> dCMP. ATP + dCMP <=> ADP + dCDP (R01665, EC 2.7.4.25). Catalysed by CMP/dCMP kinase: cmk.
  Links Enzyme N6-(lipoyl)lysine + 4-Methyl-2-oxopentanoate and [Dihydrolipoyllysine-residue (2-methylpropanoyl)transferase] S-(3-methylbutanoyl)dihydrolipoyllysine. 4-Methyl-2-oxopentanoate + Enzyme N6-(lipoyl)lysine <=> [Dihydrolipoyllysine-residue (2-methylpropanoyl)transferase] S-(3-methylbutanoyl)dihydrolipoyllysine + CO2 (R01702, EC 1.2.4.4). Catalysed by 2-oxoisovalerate dehydrogenase E1 component: JVX88_07195.
  L-Alanine <=> D-Alanine (R00401, EC 5.1.1.1). Catalysed by alanine racemase: alr (JVX88_07450).
  Indole <=> L-Tryptophan. L-Serine + Indole <=> L-Tryptophan + H2O (R00674, EC 4.2.1.20). Catalysed by tryptophan synthase alpha chain: trpA.
  O-Phospho-L-serine <=> L-Cysteine. O-Phospho-L-serine + Hydrogen sulfide <=> L-Cysteine + Orthophosphate (R07274, EC 2.5.1.47). Catalysed by cysteine synthase: cysK.
  dTTP <=> dTMP. dTTP + H2O <=> dTMP + Diphosphate (R11323, EC 3.6.1.9). Catalysed by nucleoside triphosphate diphosphatase: mazG.
  7,8-Diaminononanoate <=> 8-Amino-7-(carboxyamino)nonanoate. 7,8-Diaminononanoate + CO2 <=> 8-Amino-7-(carboxyamino)nonanoate (R12933, EC 6.3.3.3). Catalysed by dethiobiotin synthetase: bioD.
  Urea <=> HCO3-. Urea + 2 H2O <=> HCO3- + 2 Ammonia (R13420, EC 3.5.1.5). Catalysed by urease subunit gamma: ureA (JVX88_30140).
  Starch <=> Dextrin. Starch <=> Dextrin + Maltose (R02112, EC 3.2.1.1). Catalysed by alpha-amylase: JVX88_15650; maltose alpha-D-glucosyltransferase / alpha-amylase: treS (JVX88_10755).
  Maltodextrin <=> Maltose. Maltodextrin + H2O <=> Maltose (R11262, EC 3.2.1.1). Catalysed by alpha-amylase: JVX88_15650; maltose alpha-D-glucosyltransferase / alpha-amylase: treS.
  Maltose <=> alpha,alpha-Trehalose (R01557, EC 5.4.99.16). Catalysed by maltose alpha-D-glucosyltransferase / alpha-amylase: treS.
  S-Adenosyl-L-homocysteine <=> S-Inosyl-L-homocysteine. S-Adenosyl-L-homocysteine + H2O <=> S-Inosyl-L-homocysteine + Ammonia (R00193, EC 3.5.4.28). Catalysed by 5-methylthioadenosine/S-adenosylhomocysteine deaminase: JVX88_05040.
  3-Dehydrosphinganine <=> Oxidized ceramide. 3-Dehydrosphinganine + Acyl-CoA <=> Oxidized ceramide + CoA (R13552, EC 2.3.1.-). Catalysed by bacterial ceramide synthase: JVX88_33605.
  Reduced FMN <=> FMN. Reduced FMN + NADP+ <=> FMN + NADPH + H+ (R05706, EC 1.5.1.38). Catalysed by FMN reductase: ssuE.
  Methylamine <=> N-Methyl-L-glutamate. Methylamine + L-Glutamate <=> Ammonia + N-Methyl-L-glutamate (R01586, EC 2.1.1.21). Catalysed by methylamine---glutamate N-methyltransferase subunit A: JVX88_19785.
  Molybdoenzyme molybdenum cofactor <=> Guanylyl molybdenum cofactor. Molybdoenzyme molybdenum cofactor + GTP <=> Guanylyl molybdenum cofactor + Diphosphate (R11581, EC 2.7.7.77). Catalysed by molybdenum cofactor guanylyltransferase: JVX88_20500.
  Propanoate <=> Propanoyl-CoA. ATP + Propanoate + CoA <=> AMP + Diphosphate + Propanoyl-CoA (R00925, EC 6.2.1.1). Catalysed by acetyl-CoA synthetase: acs.
  N1-(3-Aminopropyl)agmatine <=> Spermidine. N1-(3-Aminopropyl)agmatine + H2O <=> Spermidine + Urea (R10347, EC 3.5.3.24). Catalysed by N1-aminopropylagmatine ureohydrolase: speB (JVX88_12700).
  3,4-Dihydroxymandelaldehyde <=> 3,4-Dihydroxyphenylethyleneglycol. 3,4-Dihydroxyphenylethyleneglycol + NAD+ <=> 3,4-Dihydroxymandelaldehyde + NADH + H+ (R04880, EC 1.1.1.1). Catalysed by acetaldehyde dehydrogenase / alcohol dehydrogenase: adhE; alcohol dehydrogenase, propanol-preferring: JVX88_33410.
  N-Methylhydantoin <=> N-Carbamoylsarcosine. ATP + N-Methylhydantoin + 2 H2O <=> ADP + Orthophosphate + N-Carbamoylsarcosine (R03187, EC 3.5.2.14). Catalysed by N-methylhydantoinase B: JVX88_32025.
  L-Glutamate 5-semialdehyde <=> L-Glutamate. L-Glutamate 5-semialdehyde + NAD+ + H2O <=> L-Glutamate + NADH + H+ (R00245, EC 1.2.1.88). Catalysed by 1-pyrroline-5-carboxylate dehydrogenase: pruA.
  3'-Phosphoadenylyl sulfate <=> Adenylyl sulfate. 3'-Phosphoadenylyl sulfate + H2O <=> Adenylyl sulfate + Orthophosphate (R00508, EC 3.1.3.7). Catalysed by 3'(2'), 5'-bisphosphate nucleotidase: JVX88_24195, JVX88_30540; bifunctional oligoribonuclease and PAP phosphatase NrnA: JVX88_09420.
  1,2-Diacyl-sn-glycerol <=> 3-D-Glucosyl-1,2-diacylglycerol. UDP-glucose + 1,2-Diacyl-sn-glycerol <=> UDP + 3-D-Glucosyl-1,2-diacylglycerol (R02689, EC 2.4.1.315). Catalysed by processive 1,2-diacylglycerol beta-glucosyltransferase: JVX88_07630.
  3-D-Glucosyl-1,2-diacylglycerol <=> Diglucosyldiacylglycerol. 3-D-Glucosyl-1,2-diacylglycerol + UDP-glucose <=> Diglucosyldiacylglycerol + UDP (R04377, EC 2.4.1.315). Catalysed by processive 1,2-diacylglycerol beta-glucosyltransferase: JVX88_07630.
  N-Acetyl-D-glucosamine 6-phosphate <=> N-Acetyl-D-mannosamine 6-phosphate (R02087, EC 5.1.3.9). Catalysed by N-acylglucosamine-6-phosphate 2-epimerase: JVX88_36385.
  N-Acetyl-D-glucosamine 6-phosphate <=> N-Acetylmuramic acid 6-phosphate. (R)-Lactate + N-Acetyl-D-glucosamine 6-phosphate <=> N-Acetylmuramic acid 6-phosphate + H2O (R08555, EC 4.2.1.126). Catalysed by N-acetylmuramic acid 6-phosphate etherase: murQ (JVX88_13235).
  D-Glucose 6-phosphate <=> D-Glucose. ATP + D-Glucose <=> ADP + D-Glucose 6-phosphate (R00299, EC 2.7.1.2). Catalysed by glucokinase: JVX88_00465, JVX88_23675.
  D-Ornithine <=> Putrescine. D-Ornithine <=> Putrescine + CO2 (R12304, EC 4.1.1.116). Catalysed by D-ornithine/D-lysine decarboxylase: lysA.
  Glutathione <=> Cys-Gly. Glutathione + H2O <=> Cys-Gly + L-Glutamate (R00494, EC 3.4.19.13). Catalysed by gamma-glutamyltranspeptidase / glutathione hydrolase: ggt (JVX88_30515).
  Cys-Gly <=> Glycine + L-Cysteine. Cys-Gly + H2O <=> L-Cysteine + Glycine (R00899, EC 3.4.11.1). Catalysed by leucyl aminopeptidase: JVX88_00740.
  Glutathione <=> (5-L-Glutamyl)-L-amino acid. Glutathione + L-Amino acid <=> Cys-Gly + (5-L-Glutamyl)-L-amino acid (R01262, EC 2.3.2.2). Catalysed by gamma-glutamyltranspeptidase / glutathione hydrolase: ggt.
  R-S-Glutathione <=> R-S-Cysteinylglycine. R-S-Glutathione + H2O <=> R-S-Cysteinylglycine + L-Glutamate (R03916, EC 2.3.2.2). Catalysed by gamma-glutamyltranspeptidase / glutathione hydrolase: ggt.
  R-S-Cysteinylglycine <=> S-Substituted L-cysteine. R-S-Cysteinylglycine + H2O <=> S-Substituted L-cysteine + Glycine (R04951, EC 3.4.11.1). Catalysed by leucyl aminopeptidase: JVX88_00740.
  Glutathione disulfide <=> Glutathione. Hydrogen peroxide + 2 Glutathione <=> Glutathione disulfide + 2 H2O (R00274, EC 1.11.1.9). Catalysed by glutathione peroxidase: JVX88_18345.
  L-Asparagine <=> L-Aspartate. L-Asparagine + H2O <=> L-Aspartate + Ammonia (R00485, EC 3.5.1.1). Catalysed by L-asparaginase / beta-aspartyl-peptidase: JVX88_23350.
  Formamide <=> Ammonia. Formamide + H2O <=> Formate + Ammonia (R00524, EC 3.5.1.49). Catalysed by formamidase: JVX88_21120.
  L-Asparagine <=> L-Aspartate. ATP + L-Aspartate + L-Glutamine + H2O <=> AMP + Diphosphate + L-Asparagine + L-Glutamate (R00578, EC 6.3.5.4). Catalysed by asparagine synthase (glutamine-hydrolysing): asnB (JVX88_07090), asnB (JVX88_07920).
  ITP <=> IMP. ITP + H2O <=> IMP + Diphosphate (R00720, EC 3.6.1.66). Catalysed by XTP/dITP diphosphohydrolase: rdgB; nucleoside triphosphate diphosphatase: mazG.
  ITP <=> IDP. ATP + IDP <=> ADP + ITP (R00722, EC 2.7.4.6). Catalysed by nucleoside-diphosphate kinase: ndk.
  Ethanol <=> Acetaldehyde. Ethanol + NAD+ <=> Acetaldehyde + NADH + H+ (R00754, EC 1.1.1.1). Catalysed by acetaldehyde dehydrogenase / alcohol dehydrogenase: adhE; alcohol dehydrogenase, propanol-preferring: JVX88_33410.
  Butanal <=> Butanoyl-CoA. Butanal + CoA + NAD+ <=> Butanoyl-CoA + NADH + H+ (R01172, EC 1.2.1.10). Catalysed by acetaldehyde dehydrogenase / alcohol dehydrogenase: adhE.
  Cob(I)alamin <=> Cobamide coenzyme. ATP + Cob(I)alamin <=> Triphosphate + Cobamide coenzyme (R01492, EC 2.5.1.17). Catalysed by cob(I)alamin adenosyltransferase: cobO.
  Nicotinamide D-ribonucleotide <=> NAD+. NAD+ + H2O <=> AMP + Nicotinamide D-ribonucleotide (R00103, EC 3.6.1.9). Catalysed by nucleoside triphosphate diphosphatase: mazG.
  Nicotinamide D-ribonucleotide <=> NAD+. ATP + Nicotinamide D-ribonucleotide <=> Diphosphate + NAD+ (R00137, EC 2.7.7.18). Catalysed by nicotinate-nucleotide adenylyltransferase: nadD.
  (R)-S-Lactoylglutathione <=> Methylglyoxal. (R)-S-Lactoylglutathione <=> Glutathione + Methylglyoxal (R02530, EC 4.4.1.5). Catalysed by lactoylglutathione lyase: gloA (JVX88_17405).
  2-Deoxy-D-ribose 5-phosphate <=> D-Glyceraldehyde 3-phosphate. 2-Deoxy-D-ribose 5-phosphate <=> D-Glyceraldehyde 3-phosphate + Acetaldehyde (R01066, EC 4.1.2.4). Catalysed by deoxyribose-phosphate aldolase: deoC (JVX88_11280), deoC (JVX88_35300).
  (3R)-3-Hydroxyacyl-[acyl-carrier protein] <=> trans-2,3-Dehydroacyl-[acyl-carrier protein]. (3R)-3-Hydroxyacyl-[acyl-carrier protein] <=> trans-2,3-Dehydroacyl-[acyl-carrier protein] + H2O (R10208, EC 4.2.1.59). Catalysed by 3-hydroxyacyl-[acyl-carrier-protein] dehydratase: fabZ.
  UDP-N-acetylmuramoyl-L-alanine <=> UDP-N-acetylmuramoyl-L-alanyl-D-glutamate. ATP + UDP-N-acetylmuramoyl-L-alanine + D-Glutamate <=> ADP + Orthophosphate + UDP-N-acetylmuramoyl-L-alanyl-D-glutamate (R02783, EC 6.3.2.9). Catalysed by UDP-N-acetylmuramoylalanine--D-glutamate ligase: murD (JVX88_28980).
  UDPMurNAc(oyl-L-Ala-D-gamma-Glu-L-Lys-D-Ala-D-Ala) <=> MurAc(oyl-L-Ala-D-gamma-Glu-L-Lys-D-Ala-D-Ala)-diphospho-undecaprenol. UDPMurNAc(oyl-L-Ala-D-gamma-Glu-L-Lys-D-Ala-D-Ala) + di-trans,poly-cis-Undecaprenyl phosphate <=> UMP + MurAc(oyl-L-Ala-D-gamma-Glu-L-Lys-D-Ala-D-Ala)-diphospho-undecaprenol (R05629, EC 2.7.8.13). Catalysed by phospho-N-acetylmuramoyl-pentapeptide-transferase: mraY.
  XTP <=> Xanthosine 5'-phosphate. XTP + H2O <=> Xanthosine 5'-phosphate + Diphosphate (R02720, EC 3.6.1.66). Catalysed by XTP/dITP diphosphohydrolase: rdgB.
  N-Formyl-L-aspartate <=> L-Aspartate. N-Formyl-L-aspartate + H2O <=> Formate + L-Aspartate (R00526, EC 3.5.1.15). Catalysed by aspartoacylase: JVX88_15425.
  Carbamate <=> Carbamoyl phosphate. ATP + Carbamate <=> ADP + Carbamoyl phosphate (R01395, EC 6.3.5.5). Catalysed by carbamoyl-phosphate synthase large subunit: carB; carbamoyl-phosphate synthase small subunit: carA.
  Hydrogen selenide <=> Selenophosphoric acid. ATP + Hydrogen selenide + H2O <=> AMP + Selenophosphoric acid + Orthophosphate (R03595, EC 2.7.9.3). Catalysed by selenide, water dikinase: selD (JVX88_05385).
  Selenophosphoric acid <=> L-Selenocysteinyl-tRNA(Sec). L-Seryl-tRNA(Sec) + Selenophosphoric acid <=> L-Selenocysteinyl-tRNA(Sec) + Orthophosphate (R08219, EC 2.9.1.1). Catalysed by L-seryl-tRNA(Ser) seleniumtransferase: selA (JVX88_13255).
  Glutaminyl-tRNA <=> L-Glutamyl-tRNA(Gln). Glutaminyl-tRNA + L-Glutamate + Orthophosphate + ADP <=> L-Glutamyl-tRNA(Gln) + L-Glutamine + ATP + H2O (R03905, EC 6.3.5.7). Catalysed by aspartyl-tRNA(Asn)/glutamyl-tRNA(Gln) amidotransferase subunit A: gatA (JVX88_07385); aspartyl-tRNA(Asn)/glutamyl-tRNA(Gln) amidotransferase subunit B: gatB (JVX88_13145); aspartyl-tRNA(Asn)/glutamyl-tRNA(Gln) amidotransferase subunit C: gatC (JVX88_07395).
  L-Selenomethionine <=> Selenomethionyl-tRNA(Met). ATP + L-Selenomethionine + tRNA(Met) <=> AMP + Diphosphate + Selenomethionyl-tRNA(Met) (R04773, EC 6.1.1.10). Catalysed by methionyl-tRNA synthetase: metG (JVX88_01470), metG (JVX88_11665).
  trans-3-Chloroallyl aldehyde <=> trans-3-Chloro-2-propene-1-ol. trans-3-Chloro-2-propene-1-ol + NAD+ <=> trans-3-Chloroallyl aldehyde + NADH + H+ (R05233, EC 1.1.1.1). Catalysed by acetaldehyde dehydrogenase / alcohol dehydrogenase: adhE; alcohol dehydrogenase, propanol-preferring: JVX88_33410.
  cis-3-Chloroallyl aldehyde <=> cis-3-Chloro-2-propene-1-ol. cis-3-Chloro-2-propene-1-ol + NAD+ <=> cis-3-Chloroallyl aldehyde + NADH + H+ (R05234, EC 1.1.1.1). Catalysed by acetaldehyde dehydrogenase / alcohol dehydrogenase: adhE; alcohol dehydrogenase, propanol-preferring: JVX88_33410.
  Chlorophyll b <=> Chlorophyllide b. Chlorophyllide b + Phytyl diphosphate <=> Chlorophyll b + Diphosphate (R09067, EC 2.5.1.62). Catalysed by chlorophyll/bacteriochlorophyll a synthase: chlG.
  (S)-2-Aminobutanoate <=> 2-Oxobutanoate. (S)-2-Aminobutanoate + 2-Oxoglutarate <=> 2-Oxobutanoate + L-Glutamate (R10991, EC 2.6.1.42). Catalysed by branched-chain amino acid aminotransferase: JVX88_18910.

[Other genes on the map]
  apcA (JVX88_21645): allophycocyanin alpha subunit [K02092]
  JVX88_22215: phycobilisome linker polypeptide [K02094]
  apcB (JVX88_24960): phycobilisome core component [K02097]
  JVX88_14010: F0F1 ATP synthase subunit A [K02108]
  JVX88_35965: hypothetical protein [K02109]
  atpE (JVX88_14015): F-type H+-transporting ATPase subunit c [K02110]
  atpA (JVX88_19040): F-type H+/Na+-transporting ATPase subunit alpha [K02111; EC 7.1.2.2, 7.2.2.1]
  atpD (JVX88_08440): F-type H+/Na+-transporting ATPase subunit beta [K02112; EC 7.1.2.2, 7.2.2.1]
  atpC (JVX88_08435): F-type H+-transporting ATPase subunit epsilon [K02114]
  atpG (JVX88_19045): F-type H+-transporting ATPase subunit gamma [K02115]
  ctaD (JVX88_07235): cytochrome c oxidase subunit I [K02274; EC 7.1.1.9]
  JVX88_12575: phycobilisome linker polypeptide [K02287]
  petD (JVX88_24040): cytochrome b6-f complex subunit 4 [K02637]
  petE (JVX88_17150): plastocyanin [K02638]
  petG (JVX88_21055): cytochrome b6-f complex subunit 5 [K02640]
  psaI (JVX88_15130): photosystem I subunit VIII [K02696]
  psaI (JVX88_16525): photosystem I subunit VIII [K02696]
  psbU (JVX88_31445): photosystem II PsbU protein [K02719]
  psbV2 (JVX88_17145): photosystem II cytochrome c550 [K02720]
  waaF (JVX88_14260): lipopolysaccharide heptosyltransferase II [K02843; EC 2.4.99.24]
  JVX88_13630: PBP1A family penicillin-binding protein [K05366; EC 2.4.99.28, 3.4.16.4]
  cpeA (JVX88_14170): phycoerythrin alpha chain [K05376]
  JVX88_17560: phycobiliprotein lyase [K05382]
  JVX88_21150: hypothetical protein [K05515; EC 3.4.16.4]
  psb28 (JVX88_30280): photosystem II 13kDa protein [K08903]

This pathway is Metabolic pathways - Leptolyngbya sp. 7M.
KEGG pathway lept01100

[Modules complete in this genome]
  Cysteine biosynthesis, serine => cysteine (M00021)
  Tryptophan biosynthesis, chorismate => tryptophan (M00023)
  C10-C20 isoprenoid biosynthesis, bacteria (M00364)
  Histidine biosynthesis, PRPP => histidine (M00026)
  Pyrimidine degradation, uracil => beta-alanine, thymine => 3-aminoisobutanoate (M00046)
  De novo purine biosynthesis, PRPP + glutamine => IMP (M00048)
  Adenine ribonucleotide biosynthesis, IMP => ADP,ATP (M00049)
  Histidine degradation, histidine => N-formiminoglutamate => glutamate (M00045)
  NADH:quinone oxidoreductase, prokaryotes (M00144)
  Citrate cycle, first carbon oxidation, oxaloacetate => 2-oxoglutarate (M00010)
  Citrate cycle, second carbon oxidation, 2-oxoglutarate => oxaloacetate (M00011)
  Glycolysis, core module involving three-carbon compounds (M00002)
  Gluconeogenesis, oxaloacetate => fructose-6P (M00003)
  Pentose phosphate pathway, non-oxidative phase, fructose-6P => ribose-5P (M00007)
  Proline biosynthesis, glutamate => proline (M00015)
  Coenzyme A biosynthesis, pantothenate => CoA (M00120)
  C5 isoprenoid biosynthesis, non-mevalonate pathway (M00096)
  Cytochrome c oxidase, prokaryotes (M00155)
  UDP-Glc biosynthesis, Glc => UDP-Glc (M00549)
  UDP-Gal biosynthesis, Gal => UDP-Gal (M00554)
  F-type ATPase, prokaryotes and chloroplasts (M00157)
  Phosphate acetyltransferase-acetate kinase pathway, acetyl-CoA => acetate (M00579)
  Fatty acid biosynthesis, elongation (M00083)
  dTDP-L-Rha biosynthesis, Glc-1P => dTDP-L-Rha (M00793)
  Glycogen biosynthesis, glucose-1P => glycogen/starch (M00854)
  Lipoic acid biosynthesis, plants and bacteria, octanoyl-ACP => dihydrolipoyl-E2/H (M00881)
  UDP-GlcNAc biosynthesis, prokaryotes, Fru-6P => UDP-GlcNAc (M00909)
  NAD biosynthesis, tryptophan => quinolinate => NAD (M00912)
  UDP-MurNAc biosynthesis, Fru-6P => UDP-MurNAc (M00995)
  PreQ1 biosynthesis, GTP => 7-Aminomethyl-7-deazaguanine (M00988)
  UDP-GlcA/GalA biosynthesis, UDP-Glc => UDP-GlcA => UDP-GalA (M00999)
